A KEGG organism pathway
Organism: Leptolyngbya sp. IPPAS B-1204 (Prokaryotes > Bacteria > Cyanobacteriota > Leptolyngbya)
Derived from the reference map by orthology, which does not show that the pathway is active here.
Only part of this genome's gene assignments is listed here.

Reactions:
dTDP-glucose => dTDP-4-oxo-6-deoxy-D-glucose. dTDP-glucose <=> dTDP-4-oxo-6-deoxy-D-glucose + H2O (R06513, EC 4.2.1.46). Catalysed by dTDP-glucose 4,6-dehydratase: rfbB (EDM05_62210).

The pathway described above: Acarbose and validamycin biosynthesis - Leptolyngbya sp. IPPAS B-1204
KEGG pathway lepi00525
Class: Metabolism > Biosynthesis of other secondary metabolites
